Cardiolipin Biosynthesis CL(a-13:0/i-18:0/18:2(9Z,11Z)/i-14:0) (SMP0047199, PW048105)

Organism: Homo sapiens
Category: Disease

Reactions:
1. NADH + Dihydroxyacetone phosphate + Hydrogen Ion => NAD + Glycerol 3-phosphate; catalysed by Glycerol-3-phosphate dehydrogenase [NAD(+)], cytoplasmic (GPD1)
2. Anteisotridecanoyl-CoA + Glycerol 3-phosphate => Coenzyme A + LPA(a-13:0/0:0); catalysed by Glycerol-3-phosphate acyltransferase 1, mitochondrial (GPAM)
3. Isooctadecanoyl-CoA + LPA(a-13:0/0:0) => Coenzyme A + PA(a-13:0/i-18:0); catalysed by 1-acyl-sn-glycerol-3-phosphate acyltransferase epsilon (AGPAT5)
4. Cytidine triphosphate + PA(a-13:0/i-18:0) => CDP-DG(a-13:0/i-18:0) + Pyrophosphate; catalysed by Phosphatidate cytidylyltransferase 2 (CDS2); EC 2.7.7.41
5. CDP-DG(a-13:0/i-18:0) + Glycerol 3-phosphate => Cytidine monophosphate + PGP(a-13:0/i-18:0); catalysed by CDP-diacylglycerol--glycerol-3-phosphate 3-phosphatidyltransferase, mitochondrial (PGS1); EC 2.7.8.5
6. Water + PGP(a-13:0/i-18:0) => PG(a-13:0/i-18:0) + Phosphate; catalysed by Phosphatidylglycerophosphatase and protein-tyrosine phosphatase 1 (PTPMT1)
7. PG(a-13:0/i-18:0) + CDP-DG(18:2(9Z,11Z)/i-14:0) => Cytidine monophosphate + CL(a-13:0/i-18:0/18:2(9Z,11Z)/i-14:0); catalysed by Cardiolipin synthase (CRLS1)

Linked pathways:
Glycolysis via Dihydroxyacetone phosphate

Proteins:
Phosphatidate cytidylyltransferase 2 (CDS2, O95674); Cardiolipin synthase (CRLS1, Q9UJA2); CDP-diacylglycerol--glycerol-3-phosphate 3-phosphatidyltransferase, mitochondrial (PGS1, Q32NB8); Glycerol-3-phosphate acyltransferase 1, mitochondrial (GPAM, Q9HCL2); Glycerol-3-phosphate dehydrogenase [NAD(+)], cytoplasmic (GPD1, P21695); Phosphatidylglycerophosphatase and protein-tyrosine phosphatase 1 (PTPMT1, Q8WUK0); 1-acyl-sn-glycerol-3-phosphate acyltransferase epsilon (AGPAT5, Q9NUQ2)

Metabolites:
Anteisotridecanoyl-CoA; CDP-DG(18:2(9Z,11Z)/i-14:0); CDP-DG(a-13:0/i-18:0); CL(a-13:0/i-18:0/18:2(9Z,11Z)/i-14:0); Coenzyme A; Cytidine monophosphate; Cytidine triphosphate; Dihydroxyacetone phosphate; Glycerol 3-phosphate; Hydrogen Ion; Isooctadecanoyl-CoA; LPA(a-13:0/0:0); NAD; NADH; PA(a-13:0/i-18:0); PG(a-13:0/i-18:0); PGP(a-13:0/i-18:0); Phosphate; Pyrophosphate; Water

Summary:
Cardiolipin (CL) is an important component of the inner mitochondrial membrane where it constitutes about 20% of the total lipid composition. It is essential for the optimal function of numerous enzymes that are involved in mitochondrial energy metabolism. (Wikipedia) Cardiolipin biosynthesis occurs mainly in the mitochondria, but there also exists an alternative synthesis route for CDP-diacylglycerol that takes place in the endoplasmic reticulum. This second route may supplement this pathway. All membrane-localized enzymes are coloured dark green in the image. First, dihydroxyacetone phosphate (or glycerone phosphate) from glycolysis is used by the cytosolic enzyme glycerol-3-phosphate dehydrogenase [NAD(+)] to synthesize sn-glycerol 3-phosphate. Second, the mitochondrial outer membrane enzyme glycerol-3-phosphate acyltransferase esterifies an acyl-group to the sn-1 position of sn-glycerol 3-phosphate to form 1-acyl-sn-glycerol 3-phosphate (lysophosphatidic acid or LPA). Third, the enzyme 1-acyl-sn-glycerol-3-phosphate acyltransferase converts LPA into phosphatidic acid (PA or 1,2-diacyl-sn-glycerol 3-phosphate) by esterifying an acyl-group to the sn-2 position of the glycerol backbone. PA is then transferred to the inner mitochondrial membrane to continue cardiolipin synthesis. Fourth, magnesium-dependent phosphatidate cytidylyltransferase catalyzes the conversion of PA into CDP-diacylglycerol. Fifth, CDP-diacylglycerol--glycerol-3-phosphate 3-phosphatidyltransferase synthesizes phosphatidylglycerophosphate (PGP). Sixth, phosphatidylglycerophosphatase and protein-tyrosine phosphatase dephosphorylates PGP to form phosphatidylglycerol (PG). Last, cardiolipin synthase catalyzes the synthesis of cardiolipin by transferring a phosphatidyl group from a second CDP-diacylglycerol to PG. It requires a divalent metal cation cofactor. Newly synthesized cardiolipins undergo remodeling, a process carried out by the enzyme tafazzin. A mutated tafazzin gene disrupts this post-synthetic remodeling and causes Barth syndrome (BTHS), an X-linked human disease (PMID: 16973164). BTHS patients seem to lack acyl specificity and consequently, many potential cardiolipin species can exist (PMID: 16226238).

References:
PMID 16678169, PMID 21173190, PMID 22409430, PMID 18238778, PMID 16460752, PMID 24549054, PMID 7772607, PMID 14702039, PMID 17974005